One subsystem of Automatically generated model for Zebrafish-Liver-het - Zebrafish-Liver-het (SimonLammmm/ad-pd-retinoid), a genome-scale metabolic model of an organism or community that the file does not name: 5 reactions.
The model file names no subsystems; reactions are grouped by the subsystem or pathway that their identifiers have in BiGG, VMH, KEGG or MetaCyc, so a group may be only a fragment of its pathway.

1. UTP:alpha-D-glucose-1-phosphate uridylyltransferase [cytosol], EC 2.7.7.9
   UTP + D-Glucose 1-phosphate => Diphosphate + UDPglucose  (cytoplasm)
   KEGG R00289

2. sucrose glucohydrolase [plasma membrane], EC 3.2.1.20
   H2O + Sucrose => D-glucose + D-Fructose  (extracellular space)
   KEGG R00801

3. ATP:D-galactose 1-phosphotransferase [cytosol], EC 2.7.1.6
   ATP + D-Galactose => ADP + Alpha-D-Galactose 1-phosphate  (cytoplasm)
   KEGG R01092

4. galactitol:NAD+ 1-oxidoreductase [cytosol], EC 1.1.1.21
   NADH + H+ + D-Galactose <=> NAD+ + Galactitol  (cytoplasm)
   KEGG R01093

5. galactitol:NADP+ 1-oxidoreductase [cytosol], EC 1.1.1.21
   NADPH + H+ + D-Galactose <=> NADP+ + Galactitol  (cytoplasm)
   KEGG R01095

Subsystem: Galactose metabolism